One subsystem of iFLAV (SBGlab/iFLAV), a genome-scale metabolic model of Pseudomonas putida KT2440: 11 reactions and 12 genes.
The model file names no subsystems; reactions are grouped by the subsystem or pathway that their identifiers have in BiGG, VMH, KEGG or MetaCyc, so a group may be only a fragment of its pathway.

- H + 2 Nicotinamide adenine dinucleotide phosphate reduced + 2 4 6 Trinitrotoluene => 4 Hydroxylamino 2 6 dinitrotoluene + H2O + 2 NADP+ in the cytosol. TNT nitroreductase 4 Hydroxylamino 2 6 dinitrotoluene, encoded by PP_1254 or PP_0920 or PP_2486 or PP_1478 or PP_3173 or PP_2489 or PP_2490.
- 4 Hydroxylamino 2 6 dinitrotoluene + 2 4 6 trinitrotoluene Meisenheimer dihydride complex => N N bis 3 5 dinitrotolyl amine + H2O + Nitrite in the cytosol. 2 4 6 dinitrotoluene meisenheimer dihydrideTNT derived hydroxylamines condensation, encoded by PP_s0001.
- N N bis 3 5 dinitrotolyl amine [cytosol] + H [periplasm] => N N bis 3 5 dinitrotolyl amine [extracellular space] + H [cytosol]. N N bis 3 5 dinitrotolyl amine extrusion pump, encoded by PP_3425 and PP_3426 and PP_3427.
- H + 2 Nicotinamide adenine dinucleotide reduced + 2 4 6 Trinitrotoluene => 4 Hydroxylamino 2 6 dinitrotoluene + H2O + 2 NAD+ in the cytosol. TNT nitroreductase 4 Hydroxylamino 2 6 dinitrotoluene, encoded by PP_2486 or PP_2432.
- H + 2 Nicotinamide adenine dinucleotide phosphate reduced + 2 4 6 Trinitrotoluene => 2 Hydroxylamino 4 6 dinitrotoluene + H2O + 2 NADP+ in the cytosol. TNT nitroreductase 2 Hydroxylamino 4 6 dinitrotoluene, encoded by PP_1254 or PP_0920 or PP_2486 or PP_1478 or PP_3173 or PP_2489.
- 2 Hydroxylamino 4 6 dinitrotoluene + 2 4 6 trinitrotoluene Meisenheimer dihydride complex => N 2 methyl 3 5 dinitrophenyl 4 methyl 3 5 dinitroaniline + H2O + Nitrite in the cytosol. 2 4 6 dinitrotoluene meisenheimer dihydrideTNT derived hydroxylamines condensation, encoded by PP_s0001.
- N 2 methyl 3 5 dinitrophenyl 4 methyl 3 5 dinitroaniline [cytosol] + H [periplasm] => N 2 methyl 3 5 dinitrophenyl 4 methyl 3 5 dinitroaniline [extracellular space] + H [cytosol]. N 2 methyl 3 5 dinitrophenyl 4 methyl 3 5 dinitroaniline extrusion pump, encoded by PP_3425 and PP_3426 and PP_3427.
- H + 2 Nicotinamide adenine dinucleotide reduced + 2 4 6 Trinitrotoluene => 2 Hydroxylamino 4 6 dinitrotoluene + H2O + 2 NAD+ in the cytosol. TNT nitroreductase 2 Hydroxylamino 4 6 dinitrotoluene, encoded by PP_2486.
- H + Nicotinamide adenine dinucleotide phosphate reduced + 2 2 4 6 Trinitrotoluene => NADP+ + 2 2 4 6 Trinitrotoluene Meisenheimer monohydride complex in the cytosol. TNT nitroreductase Meisenheimer monohydride complex forming, encoded by PP_0920.
- H + Nicotinamide adenine dinucleotide phosphate reduced + 2 2 4 6 Trinitrotoluene Meisenheimer monohydride complex => NADP+ + 2 2 4 6 trinitrotoluene Meisenheimer dihydride complex in the cytosol. TNT nitroreductase Meisenheimer dihydride complex forming, encoded by PP_0920.
- H [periplasm] + 2 4 6 Trinitrotoluene [cytosol] => H [cytosol] + 2 4 6 Trinitrotoluene [extracellular space]. 2 4 6 trinitrotoluene extrusion pump, encoded by PP_3425 and PP_3426 and PP_3427.

Genes: PP_3425, PP_3426, PP_3427, PP_s0001, PP_1254, PP_0920, PP_2486, PP_1478, PP_3173, PP_2489, PP_2490, PP_2432

Subsystem: Xenobiotic tolerance